thiamine diphosphate biosynthesis III (Staphylococcus) in an organism or community that the file does not name
Subsystem of metaCycRxns (SysBioChalmers/RAVEN), a genome-scale metabolic model of an organism or community that the file does not name. It holds 3 reactions.

reaction | equation | compartment | EC | gene rule | PMID
2-methyl-4-amino-5-hydroxymethylpyrimidine-diphosphate:2-(2-carboxy-4-methylthiazol-5-yl)ethyl phosphate 2-methyl-4-aminopyrimidine-5-methenyltransferase | 4-Amino-2-methyl-5-diphosphomethylpyrimidine + 2-(2-Carboxy-4-methylthiazol-5-yl)ethyl phosphate + 2 H+ → CO2 + PPi + Thiamine phosphate | several | 2.5.1.3 | - | -
acid phosphatase | Thiamine phosphate + H2O → Phosphate + Thiamin | several | 3.1.3.100 | - | 2407294
ATP:thiamin pyrophosphotransferase | ATP + Thiamin → AMP + H+ + TPP | several | 2.7.6.2 | - | -